# Porphyrin metabolism - Staphylococcus aureus subsp. aureus USA300_TCH1516 (CA-MRSA)
KEGG pathway sax00860
Organism: Staphylococcus aureus subsp. aureus USA300_TCH1516 (CA-MRSA) (Prokaryotes > Bacteria > Bacilli > Staphylococcus)
Derived from the reference map by orthology, which does not show that the pathway is active here.
Class: Metabolism > Metabolism of cofactors and vitamins

Porphyrins are a group of chemical compounds with the backbone ring structure consisting of four linked pyrrole units. Metal complexes of porphyrins, as well as those of corrinoids with the one-carbon shorter ring structure, play important biological roles. They include iron-containing heme, magnesium-containing chlorophyll, nickel-containing coenzyme F430 and cobalt-containing cobamide (such as vitamin B12 coenzyme) as shown in this map.

## Heme biosynthesis, bacteria, glutamyl-tRNA => coproporphyrin III => heme (module M00926, complete in this genome)
1. L-Glutamyl-tRNA(Glu) => (S)-4-Amino-5-oxopentanoate. L-Glutamyl-tRNA(Glu) + NADPH + H+ <=> (S)-4-Amino-5-oxopentanoate + tRNA(Glu) + NADP+ (R04109, EC 1.2.1.70). Catalysed by glutamyl-tRNA reductase: hemA (USA300HOU_1664).
2. (S)-4-Amino-5-oxopentanoate => 5-Aminolevulinate. 5-Aminolevulinate <=> (S)-4-Amino-5-oxopentanoate (R02272, EC 5.4.3.8). Catalysed by glutamate-1-semialdehyde 2,1-aminomutase: hemL (USA300HOU_1659), hemL2 (USA300HOU_1859).
3. 5-Aminolevulinate => Porphobilinogen. 2 5-Aminolevulinate <=> Porphobilinogen + 2 H2O (R00036, EC 4.2.1.24). Catalysed by porphobilinogen synthase: hemB (USA300HOU_1660).
4. Porphobilinogen => Hydroxymethylbilane. 4 Porphobilinogen + H2O <=> Hydroxymethylbilane + 4 Ammonia (R00084, EC 2.5.1.61). Catalysed by hydroxymethylbilane synthase: hemC (USA300HOU_1662).
5. Hydroxymethylbilane => Uroporphyrinogen III. Hydroxymethylbilane <=> Uroporphyrinogen III + H2O (R03165, EC 4.2.1.75). Catalysed by uroporphyrinogen-III synthase: hemD (USA300HOU_1661).
6. Uroporphyrinogen III => Coproporphyrinogen III. Uroporphyrinogen III <=> Coproporphyrinogen III + 4 CO2 (R03197, EC 4.1.1.37). Catalysed by uroporphyrinogen decarboxylase: hemE (USA300HOU_1825).
7. Coproporphyrinogen III => Coproporphyrin III. Coproporphyrinogen III + 3 Oxygen <=> Coproporphyrin III + 3 Hydrogen peroxide (R04178, EC 1.3.3.15). Catalysed by protoporphyrinogen/coproporphyrinogen III oxidase: hemG (USA300HOU_1823).
8. Coproporphyrin III => Fe-coproporphyrin III. Fe-coproporphyrin III + 2 H+ <=> Coproporphyrin III + Fe2+ (R11329, EC 4.99.1.9). Catalysed by protoporphyrin/coproporphyrin ferrochelatase: hemH (USA300HOU_1824).
9. Fe-coproporphyrin III => Heme. Fe-coproporphyrin III + 2 Hydrogen peroxide <=> Heme + 2 CO2 + 4 H2O (R11522, EC 1.3.98.5). Catalysed by hydrogen peroxide-dependent heme synthase: USA300HOU_0580.

## Heme biosynthesis, plants and bacteria, glutamate => heme (module M00121, partly present)
1. L-Glutamate => L-Glutamyl-tRNA(Glu). Reaction R05578. No gene is listed for this step.
2. L-Glutamyl-tRNA(Glu) => (S)-4-Amino-5-oxopentanoate. Reaction R04109 (hemA), as in step 1 of module M00926.
3. (S)-4-Amino-5-oxopentanoate => 5-Aminolevulinate. Reaction R02272 (hemL, hemL2), as in step 2 of module M00926.
4. 5-Aminolevulinate => Porphobilinogen. Reaction R00036 (hemB), as in step 3 of module M00926.
5. Porphobilinogen => Hydroxymethylbilane. Reaction R00084 (hemC), as in step 4 of module M00926.
6. Hydroxymethylbilane => Uroporphyrinogen III. Reaction R03165 (hemD), as in step 5 of module M00926.
7. Uroporphyrinogen III => Coproporphyrinogen III. Reaction R03197 (hemE), as in step 6 of module M00926.
8. Coproporphyrinogen III => Protoporphyrinogen IX. Reaction R03220 or R06895. No gene is listed for this step.
9. Protoporphyrinogen IX => Protoporphyrin. Protoporphyrinogen IX + 3 Oxygen <=> Protoporphyrin + 3 Hydrogen peroxide (R03222, EC 1.3.3.4). Catalysed by protoporphyrinogen/coproporphyrinogen III oxidase: hemG.
10. Protoporphyrin => Heme. Protoporphyrin + Fe2+ <=> Heme + 2 H+ (R00310, EC 4.98.1.1). Catalysed by protoporphyrin/coproporphyrin ferrochelatase: hemH.

## Siroheme biosynthesis, glutamyl-tRNA => siroheme (module M00846, partly present)
1. L-Glutamyl-tRNA(Glu) => (S)-4-Amino-5-oxopentanoate. Reaction R04109 (hemA), as in step 1 of module M00926.
2. (S)-4-Amino-5-oxopentanoate => 5-Aminolevulinate. Reaction R02272 (hemL, hemL2), as in step 2 of module M00926.
3. 5-Aminolevulinate => Porphobilinogen. Reaction R00036 (hemB), as in step 3 of module M00926.
4. Porphobilinogen => Hydroxymethylbilane. Reaction R00084 (hemC), as in step 4 of module M00926.
5. Hydroxymethylbilane => Uroporphyrinogen III. Reaction R03165 (hemD), as in step 5 of module M00926.
6. Uroporphyrinogen III => Precorrin 2. 2 S-Adenosyl-L-methionine + Uroporphyrinogen III <=> 2 S-Adenosyl-L-homocysteine + Precorrin 2 (R03194, EC 2.1.1.107). Catalysed by uroporphyrin-III C-methyltransferase: hemX (USA300HOU_2380).
7. Precorrin 2 => Sirohydrochlorin. Precorrin 2 + NAD+ <=> Sirohydrochlorin + NADH + H+ (R03947, EC 1.3.1.76). Catalysed by precorrin-2 dehydrogenase: cysG (USA300HOU_2617).
8. Sirohydrochlorin => Siroheme. Reaction R02864. No gene is listed for this step.

## Further reactions
- Uroporphyrinogen I => Coproporphyrinogen I. Uroporphyrinogen I <=> Coproporphyrinogen I + 4 CO2 (R04972, EC 4.1.1.37). Catalysed by uroporphyrinogen decarboxylase: hemE.
- Heme => Heme O. Heme + H2O + trans,trans-Farnesyl diphosphate <=> Heme O + Diphosphate (R07411, EC 2.5.1.141). Catalysed by heme o synthase: ctaB (USA300HOU_1054).
- Heme O => Heme A. Heme O + H2O + 2 Acceptor <=> Heme A + 2 Reduced acceptor (R07412, EC 1.17.99.9). Catalysed by heme a synthase: ctaA (USA300HOU_1053).
- Heme => 5-Oxo-delta-bilirubin + Fe2+. Heme + 5 Reduced acceptor + 4 Oxygen <=> 5-Oxo-delta-bilirubin + Fe2+ + Formaldehyde + 5 Acceptor + 4 H2O (R10468, EC 1.14.99.48). Catalysed by heme oxygenase (staphylobilin-producing): isdG1 (USA300HOU_0179), isdG2 (USA300HOU_1069).

## Modules complete in this genome
- Heme biosynthesis, bacteria, glutamyl-tRNA => coproporphyrin III => heme (M00926)
